AGORA2 Bacillus cereus K 5975c: Nitrogen metabolism
Organism: Bacillus cereus K 5975c
6 reactions and 5 genes.

1. carbamate hydro-lyase (CBMTHL), EC 4.2.1.104
   Cyanate + H2O -> Carbamate  (cytosol)
   Genes: WP_033669095.1 or IGY_RS02330

2. carbamate hydro-lyase (CBMTHL2), EC 4.2.1.104
   Carbamate + 2 H+ <-> CO2 + Ammonium  (cytosol)
   Genes: IGY_RS02330 or WP_033669095.1

3. Cyanate C-N-lyase (CYNTCNL)
   Cyanate + H+ + Bicarbonate <-> Carbamate + CO2  (cytosol)
   Genes: WP_033669095.1 or IGY_RS02330

4. NADH:hydroxylamine oxidoreductase (HAMNOR)
   H2O + NAD+ + Ammonium <-> 2 H+ + Hydroxylamine + NADH  (cytosol)
   Genes: WP_002082429.1 or IGY_RS11000

5. nitric oxide dioxygenase (NODOx), EC 1.14.12.17
   NADH + 2 Nitric oxide + 2 O2 -> H+ + NAD+ + 2 Nitrate  (cytosol)
   Genes: 1053217.3.4163_87.peg

6. nitric oxide dioxygenase (NODOy), EC 1.14.12.17
   NADPH + 2 Nitric oxide + 2 O2 -> H+ + NADP+ + 2 Nitrate  (cytosol)
   Genes: 1053217.3.4163_87.peg

Genes: WP_033669095.1, IGY_RS02330, WP_002082429.1, IGY_RS11000, 1053217.3.4163_87.peg